filtered-Reactions.tbl (DriesClose/Validation-PaRMMoSaHN): sucrose biosynthesis III
Organism: an organism or community that the file does not name
4 reactions and 1 gene.

- D-glucose-6-phosphate <=> D-fructose-6-phosphate in the cytosol. D-glucose-6-phosphate aldose-ketose-isomerase (EC 5.3.1.9), encoded by EABAIN_11900. KEGG R00771; MetaNetX MNXR106678.
- beta-D-Glucose 6-phosphate <=> D-fructose-6-phosphate in the cytosol. beta-D-Glucose 6-phosphate ketol-isomerase (EC 5.3.1.9), encoded by EABAIN_11900.
- D-glucose-6-phosphate <=> beta-D-Glucose 6-phosphate in the cytosol. alpha-D-Glucose 6-phosphate ketol-isomerase (EC 5.3.1.9), encoded by EABAIN_11900.
- 6-O-phosphonato-alpha-D-glucopyranose <=> 6-O-phosphonato-beta-D-fructofuranose in the cytosol. alpha-D-Glucose 6-phosphate ketol-isomerase (EC 5.3.1.9), encoded by EABAIN_11900.